KBase model GCF_001182745.1: Peptidoglycan biosynthesis
Organism: Nocardia farcinica
7 reactions and 6 genes.
The model file names no subsystems; reactions are grouped by the subsystem or pathway that their identifiers have in BiGG, VMH, KEGG or MetaCyc, so a group may be only a fragment of its pathway.

1. Undecaprenyl-diphosphate phosphohydrolase (rxn03901_c0), EC 3.6.1.27
   H2O + Bactoprenyl diphosphate => Phosphate + 2 H+ + Undecaprenylphosphate  (cytosol)
   Genes: AMO33_RS05670

2. UDPMurAc(oyl-L-Ala-D-gamma-Glu-L-Lys-D-Ala-D-Ala):undecaprenyl-phosphate phospho-N-acetylmuramoyl-pentapeptide-transferase (rxn03903_c0), EC 2.7.8.13
   Undecaprenylphosphate + UDPMurAc(oyl-L-Ala-D-gamma-Glu-L-Lys-D-Ala-D-Ala) <=> UMP + MurAc(oyl-L-Ala-D-gamma-Glu-L-Lys-D-Ala-D-Ala)-diphospho- undecaprenol  (cytosol)
   Genes: AMO33_RS11500

3. UDP-N-acetylmuramoyl-L-alanyl-gamma-D-glutamyl-meso-2,6-diaminopimeloyl-D-alanyl-D-alanine:undecaprenyl-phosphate phospho-N-acetylmuramoyl-pentapeptide-transferase (rxn03904_c0), EC 2.7.8.13
   Undecaprenylphosphate + UDP-N-acetylmuramoyl-L-alanyl-D-glutamyl-6-carboxy-L-lysyl-D-alanyl- D-alanine <=> UMP + Undecaprenyl-diphospho-N-acetylmuramoyl-L-alanyl-D-glutamyl-meso-2-6-diaminopimeloyl-D-alanyl-D-alanine  (cytosol)
   Genes: AMO33_RS11500

4. UDP-N-acetyl-D-glucosamine:undecaprenyl-diphospho-N-acetylmuramoyl-L-alanyl-gamma-D-glutamyl-meso-2,6-diaminopimeloyl-D-alanyl-D-alanine 4-beta-N-acetylglucosaminlytransferase (rxn03408_c0), EC 2.4.1.227
   UDP-N-acetylglucosamine + Undecaprenyl-diphospho-N-acetylmuramoyl-L-alanyl-D-glutamyl-meso-2-6-diaminopimeloyl-D-alanyl-D-alanine <=> UDP + Undecaprenyl-diphospho-N-acetylmuramoyl--N-acetylglucosamine-L-ala-D-glu-meso-2-6-diaminopimeloyl-D-ala-D-ala  (cytosol)
   Genes: AMO33_RS11485

5. Undecaprenyl-diphospho-N-acetylmuramoyl-(N-acetylglucosamine)- (rxn03409_c0), EC 6.3.1.2
   ATP + NH3 + Undecaprenyl-diphospho-N-acetylmuramoyl--N-acetylglucosamine-L-ala-D-glu-meso-2-6-diaminopimeloyl-D-ala-D-ala => ADP + Phosphate + H+ + Undecaprenyl-diphospho-N-acetylmuramoyl-(N-acetylglucosamine)-L-alanyl-D-glutaminyl-meso-2,6-diaminopimeloyl-D-alanyl-D-alanine  (cytosol)
   Genes: AMO33_RS12195 and AMO33_RS09740 and AMO33_RS12085

6. UDP-N-acetyl-D-glucosamine:N-acetyl-alpha-D-muramyl(oyl-L-Ala-gamma-D-Glu-L-Lys-D-Ala-D-Ala)-diphosphoundecaprenol 4-beta-N-acetylglucosaminlytransferase (rxn03933_c0), EC 2.4.1.227
   UDP-N-acetylglucosamine + MurAc(oyl-L-Ala-D-gamma-Glu-L-Lys-D-Ala-D-Ala)-diphospho- undecaprenol <=> UDP + Undecaprenyl-diphospho-N-acetylmuramoyl-(N-acetylglucosamine)-L-alanyl-gamma-D-glutamyl-L-lysyl-D-alanyl-D-alanine  (cytosol)
   Genes: AMO33_RS11485

7. Undecaprenyl-diphospho-N-acetylmuramoyl-(N-acetylglucosamine)-L-alanyl-gamma-D-glutamyl-L-lysyl-D-alanyl-D-alanine:ammonia ligase (ADP-forming) (rxn03407_c0), EC 6.3.5.-
   ATP + NH3 + Undecaprenyl-diphospho-N-acetylmuramoyl-(N-acetylglucosamine)-L-alanyl-gamma-D-glutamyl-L-lysyl-D-alanyl-D-alanine => ADP + Phosphate + H+ + Undecaprenyl-diphospho-N-acetylmuramoyl-(N-acetylglucosamine)-L-alanyl-D-isoglutaminyl-L-lysyl-D-alanyl-D-alanine  (cytosol)
   Genes: AMO33_RS12195 and AMO33_RS09740 and AMO33_RS12085